# Metabolic pathways - Anoxybacillus flavithermus (part 7 of 7)
KEGG pathway afl01100
Organism: Anoxybacillus flavithermus (Prokaryotes > Bacteria > Bacilli > Anoxybacillus)
The steps and any description are KEGG's general ones. This genome's genes are matched to them by orthology.

[Further reactions]
- 4-Aminobutyraldehyde <=> 4-Aminobutanoate. 4-Aminobutyraldehyde + NADP+ + H2O <=> 4-Aminobutanoate + NADPH + H+ (R01986, EC 1.2.1.3). Catalysed by aldehyde dehydrogenase (NAD+): Aflv_0271, dhaS.
- 4-Aminobutyraldehyde <=> 4-Aminobutanoate. 4-Aminobutyraldehyde + NAD+ + H2O <=> 4-Aminobutanoate + NADH + H+ (R02549, EC 1.2.1.3). Catalysed by aldehyde dehydrogenase (NAD+): Aflv_0271, dhaS.
- 5-Hydroxy-N-formylkynurenine <=> 5-Hydroxykynurenine. 5-Hydroxy-N-formylkynurenine + H2O <=> 5-Hydroxykynurenine + Formate (R04911, EC 3.5.1.9). Catalysed by arylformamidase: Aflv_0977.
- 3,4-Dihydroxymandelaldehyde <=> 3,4-Dihydroxyphenylethyleneglycol. 3,4-Dihydroxyphenylethyleneglycol + NAD+ <=> 3,4-Dihydroxymandelaldehyde + NADH + H+ (R04880, EC 1.1.1.1). Catalysed by S-(hydroxymethyl)glutathione dehydrogenase / alcohol dehydrogenase: gutB; acetaldehyde dehydrogenase / alcohol dehydrogenase: Aflv_2814; alcohol dehydrogenase, propanol-preferring: adhA.
- L-Glutamate 5-semialdehyde <=> L-Glutamate. L-Glutamate 5-semialdehyde + NAD+ + H2O <=> L-Glutamate + NADH + H+ (R00245, EC 1.2.1.88). Catalysed by 1-pyrroline-5-carboxylate dehydrogenase: rocA.
- 3'-Phosphoadenylyl sulfate <=> Adenylyl sulfate. 3'-Phosphoadenylyl sulfate + H2O <=> Adenylyl sulfate + Orthophosphate (R00508, EC 3.1.3.7). Catalysed by bifunctional oligoribonuclease and PAP phosphatase NrnA: Aflv_0491.
- D-Galactose <=> D-Tagatose (R13545, EC 5.3.1.4). Catalysed by L-arabinose isomerase: araA.
- Arabinan <=> L-Arabinose. Arabinan + H2O <=> Arabinan + L-Arabinose (R01762, EC 3.2.1.55). Catalysed by alpha-L-arabinofuranosidase: abfA (Aflv_0533).
- Raffinose <=> Melibiose. Raffinose + H2O <=> Melibiose + D-Fructose (R02410, EC 3.2.1.26). Catalysed by beta-fructofuranosidase: sacA.
- Stachyose <=> D-Gal alpha 1->6D-Gal alpha 1->6D-Glucose. Stachyose + H2O <=> D-Gal alpha 1->6D-Gal alpha 1->6D-Glucose + D-Fructose (R03635, EC 3.2.1.26). Catalysed by beta-fructofuranosidase: sacA.
- sn-Glycerol 3-phosphate <=> Glycerone phosphate. sn-Glycerol 3-phosphate + NAD+ <=> Glycerone phosphate + NADH + H+ (R00842, EC 1.1.1.94). Catalysed by glycerol-3-phosphate dehydrogenase (NAD(P)+): gpsA (Aflv_1086).
- sn-Glycerol 3-phosphate <=> Glycerone phosphate. sn-Glycerol 3-phosphate + NADP+ <=> Glycerone phosphate + NADPH + H+ (R00844, EC 1.1.1.94). Catalysed by glycerol-3-phosphate dehydrogenase (NAD(P)+): gpsA.
- sn-Glycerol 3-phosphate <=> Glycerol. ATP + Glycerol <=> ADP + sn-Glycerol 3-phosphate (R00847, EC 2.7.1.30). Catalysed by glycerol kinase: glpK (Aflv_1481).
- sn-Glycerol 3-phosphate <=> Glycerone phosphate. sn-Glycerol 3-phosphate + FAD <=> Glycerone phosphate + FADH2 (R00848, EC 1.1.5.3). Catalysed by glycerol-3-phosphate dehydrogenase: glpD (Aflv_1149).
- sn-Glycerol 3-phosphate <=> 1-Acyl-sn-glycerol 3-phosphate. Acyl phosphate + sn-Glycerol 3-phosphate <=> 1-Acyl-sn-glycerol 3-phosphate + Orthophosphate (R12241, EC 2.3.1.275). Catalysed by acyl phosphate:glycerol-3-phosphate acyltransferase: Aflv_1446.
- 1,2-Diacyl-sn-glycerol <=> Phosphatidate. ATP + 1,2-Diacyl-sn-glycerol <=> ADP + Phosphatidate (R02240, EC 2.7.1.107). Catalysed by diacylglycerol kinase (ATP): Aflv_0288.
- 1,2-Diacyl-sn-glycerol <=> 3-D-Glucosyl-1,2-diacylglycerol. UDP-glucose + 1,2-Diacyl-sn-glycerol <=> UDP + 3-D-Glucosyl-1,2-diacylglycerol (R02689, EC 2.4.1.315). Catalysed by processive 1,2-diacylglycerol beta-glucosyltransferase: Aflv_0188.
- 3-D-Glucosyl-1,2-diacylglycerol <=> Diglucosyldiacylglycerol. 3-D-Glucosyl-1,2-diacylglycerol + UDP-glucose <=> Diglucosyldiacylglycerol + UDP (R04377, EC 2.4.1.315). Catalysed by processive 1,2-diacylglycerol beta-glucosyltransferase: Aflv_0188.
- Diglucosyldiacylglycerol <=> Glycerophosphoglycoglycerolipid. Phosphatidylglycerol + Diglucosyldiacylglycerol <=> 1,2-Diacyl-sn-glycerol + Glycerophosphoglycoglycerolipid (R05081, EC 2.7.8.20). Catalysed by lipoteichoic acid synthase: Aflv_0896.
- alpha-Kojibiosyldiacylglycerol <=> Glycerophosphoglycoglycerolipid. Phosphatidylglycerol + alpha-Kojibiosyldiacylglycerol <=> 1,2-Diacyl-sn-glycerol + Glycerophosphoglycoglycerolipid (R10849, EC 2.7.8.20). Catalysed by lipoteichoic acid synthase: Aflv_0896.
- 3-(Methylthio)propanoate <=> 1,2-Dihydroxy-5-(methylthio)pent-1-en-3-one. 1,2-Dihydroxy-5-(methylthio)pent-1-en-3-one + Oxygen <=> 3-(Methylthio)propanoate + Formate + CO (R07363, EC 1.13.11.53). Catalysed by 1,2-dihydroxy-3-keto-5-methylthiopentene dioxygenase: Aflv_1994.
- CDP-diacylglycerol <=> Phosphatidylglycerophosphate. CDP-diacylglycerol + sn-Glycerol 3-phosphate <=> CMP + Phosphatidylglycerophosphate (R01801, EC 2.7.8.5). Catalysed by CDP-diacylglycerol---glycerol-3-phosphate 3-phosphatidyltransferase: pgsA (Aflv_1532).
- Phosphatidylglycerophosphate <=> Phosphatidylglycerol. Phosphatidylglycerophosphate + H2O <=> Phosphatidylglycerol + Orthophosphate (R02029, EC 3.1.3.27). Catalysed by phosphatidylglycerophosphatase: Aflv_0811.
- Cardiolipin <=> Phosphatidylglycerol. 2 Phosphatidylglycerol <=> Cardiolipin + Glycerol (R07390, EC 2.7.8.-). Catalysed by cardiolipin synthase A/B: Aflv_2126, Aflv_2741.
- D-Glucose 6-phosphate <=> D-Glucose. ATP + D-Glucose <=> ADP + D-Glucose 6-phosphate (R00299, EC 2.7.1.2). Catalysed by glucokinase: glcK.
- D-Glucose 6-phosphate <=> D-Fructose 6-phosphate (R00771, EC 5.3.1.9). Catalysed by glucose-6-phosphate isomerase: pgi.
- Glutathione disulfide <=> Glutathione. Hydrogen peroxide + 2 Glutathione <=> Glutathione disulfide + 2 H2O (R00274, EC 1.11.1.9). Catalysed by glutathione peroxidase: bsaA (Aflv_1322).
- L-Asparagine <=> L-Aspartate. L-Asparagine + H2O <=> L-Aspartate + Ammonia (R00485, EC 3.5.1.1). Catalysed by L-asparaginase: ansA (Aflv_2047).
- L-Asparagine <=> L-Aspartate. ATP + L-Aspartate + L-Glutamine + H2O <=> AMP + Diphosphate + L-Asparagine + L-Glutamate (R00578, EC 6.3.5.4). Catalysed by asparagine synthase (glutamine-hydrolysing): asnB (Aflv_1225), asnO (Aflv_2202).
- ITP <=> IDP. ITP + H2O <=> IDP + Orthophosphate (R00719, EC 3.6.1.73). Catalysed by inosine/xanthosine triphosphatase: Aflv_0445.
- ITP <=> IMP. ITP + H2O <=> IMP + Diphosphate (R00720, EC 3.6.1.66). Catalysed by XTP/dITP diphosphohydrolase: Aflv_0588.
- ITP <=> IDP. ATP + IDP <=> ADP + ITP (R00722, EC 2.7.4.6). Catalysed by nucleoside-diphosphate kinase: ndk.
- Ethanol <=> Acetaldehyde. Ethanol + NAD+ <=> Acetaldehyde + NADH + H+ (R00754, EC 1.1.1.1). Catalysed by S-(hydroxymethyl)glutathione dehydrogenase / alcohol dehydrogenase: gutB; acetaldehyde dehydrogenase / alcohol dehydrogenase: Aflv_2814; alcohol dehydrogenase, propanol-preferring: adhA.
- D-Ribose <=> D-Ribose 5-phosphate. ATP + D-Ribose <=> ADP + D-Ribose 5-phosphate (R01051, EC 2.7.1.15). Catalysed by ribokinase: rbsK (Aflv_2672).
- ADP-ribose <=> D-Ribose 5-phosphate. ADP-ribose + H2O <=> AMP + D-Ribose 5-phosphate (R01054, EC 3.6.1.13, 3.6.1.-). Catalysed by ADP-ribose diphosphatase: nudF (Aflv_0991).
- Butanal <=> Butanoyl-CoA. Butanal + CoA + NAD+ <=> Butanoyl-CoA + NADH + H+ (R01172, EC 1.2.1.10). Catalysed by acetaldehyde dehydrogenase / alcohol dehydrogenase: Aflv_2814.
- Butanoylphosphate <=> Butanoyl-CoA. Butanoyl-CoA + Orthophosphate <=> CoA + Butanoylphosphate (R01174, EC 2.3.1.19). Catalysed by phosphate butyryltransferase: ptb (Aflv_0958).
- O-Acetyl-L-homoserine <=> L-Homocysteine. O-Acetyl-L-homoserine + Hydrogen sulfide <=> L-Homocysteine + Acetate (R01287, EC 2.5.1.49). Catalysed by O-acetylhomoserine (thiol)-lyase: Aflv_2473.
- 2-Oxosuccinamate <=> Oxaloacetate. 2-Oxosuccinamate + H2O <=> Oxaloacetate + Ammonia (R00348, EC 3.5.1.3). Catalysed by omega-amidase: Aflv_1999.
- Acyl-[acyl-carrier protein] <=> trans-2,3-Dehydroacyl-[acyl-carrier protein]. Acyl-[acyl-carrier protein] + NADP+ <=> trans-2,3-Dehydroacyl-[acyl-carrier protein] + NADPH + H+ (R01404, EC 1.3.1.10). Catalysed by enoyl-[acyl-carrier protein] reductase I: fabI.
- Cob(I)alamin <=> Cobamide coenzyme. ATP + Cob(I)alamin <=> Triphosphate + Cobamide coenzyme (R01492, EC 2.5.1.17). Catalysed by cob(I)alamin adenosyltransferase: Aflv_1050; cob(I)alamin adenosyltransferase: Aflv_2167.
- Deoxycytidine <=> dCMP. dCMP + H2O <=> Deoxycytidine + Orthophosphate (R01664, EC 3.1.3.5). Catalysed by 5'-nucleotidase / UDP-sugar diphosphatase: Aflv_2607.
- Deoxycytidine <=> dCMP. ATP + Deoxycytidine <=> ADP + dCMP (R01666, EC 2.7.1.74). Catalysed by deoxyadenosine/deoxycytidine kinase: dck.
- Butanoylphosphate <=> Butanoic acid. ATP + Butanoic acid <=> ADP + Butanoylphosphate (R01688, EC 2.7.2.7). Catalysed by butyrate kinase: buk (Aflv_0960).
- (R)-S-Lactoylglutathione <=> (R)-Lactate. (R)-S-Lactoylglutathione + H2O <=> Glutathione + (R)-Lactate (R01736, EC 3.1.2.6). Catalysed by hydroxyacylglutathione hydrolase: Aflv_0284, Aflv_0899.
- O-Acetyl-L-homoserine <=> L-Homoserine. Acetyl-CoA + L-Homoserine <=> CoA + O-Acetyl-L-homoserine (R01776, EC 2.3.1.31). Catalysed by homoserine O-succinyltransferase/O-acetyltransferase: metA.
- O-Acetyl-L-homoserine <=> L-Homocysteine. O-Acetyl-L-homoserine + Thiosulfate + Thioredoxin + H+ <=> L-Homocysteine + Sulfite + Thioredoxin disulfide + Acetate (R02026). Catalysed by cystathionine gamma-synthase: Aflv_2067; O-acetylhomoserine (thiol)-lyase: Aflv_2473.
- Imidazole-4-acetaldehyde <=> Imidazole-4-acetate. Imidazole-4-acetaldehyde + NAD+ + H2O <=> Imidazole-4-acetate + NADH + H+ (R04065, EC 1.2.1.3). Catalysed by aldehyde dehydrogenase (NAD+): Aflv_0271, dhaS.
- D-Mannitol 1-phosphate <=> D-Fructose 6-phosphate. D-Mannitol 1-phosphate + NAD+ <=> D-Fructose 6-phosphate + NADH + H+ (R00758, EC 1.1.1.17). Catalysed by mannitol-1-phosphate 5-dehydrogenase: mtlD (Aflv_1562).
- (S)-Lactaldehyde <=> (S)-Lactate. (S)-Lactaldehyde + NAD+ + H2O <=> (S)-Lactate + NADH + H+ (R01446, EC 1.2.1.22). Catalysed by lactaldehyde dehydrogenase / glycolaldehyde dehydrogenase: gabD.
- (S)-Lactaldehyde <=> Methylglyoxal. (S)-Lactaldehyde + NADP+ <=> Methylglyoxal + NADPH + H+ (R02260, EC 1.1.1.283). Catalysed by methylglyoxal/glyoxal reductase: Aflv_1208.
- Nicotinamide-beta-riboside <=> Nicotinamide. Nicotinamide-beta-riboside + Orthophosphate <=> Nicotinamide + alpha-D-Ribose 1-phosphate (R02294, EC 2.4.2.1). Catalysed by purine-nucleoside phosphorylase: punA; purine-nucleoside phosphorylase: deoD.
- Nicotinamide-beta-riboside <=> Nicotinamide D-ribonucleotide. Nicotinamide D-ribonucleotide + H2O <=> Nicotinamide-beta-riboside + Orthophosphate (R02323, EC 3.1.3.5). Catalysed by 5'-nucleotidase / UDP-sugar diphosphatase: Aflv_2607.
- Nicotinamide D-ribonucleotide <=> NAD+. ATP + Nicotinamide D-ribonucleotide <=> Diphosphate + NAD+ (R00137, EC 2.7.7.18). Catalysed by nicotinate-nucleotide adenylyltransferase: Aflv_0815.
- Deoxycytidine <=> Deoxyuridine. Deoxycytidine + H2O <=> Deoxyuridine + Ammonia (R02485, EC 3.5.4.5). Catalysed by cytidine deaminase: cdd.
- Deoxyuridine <=> dUMP. ATP + Deoxyuridine <=> ADP + dUMP (R02099, EC 2.7.1.21). Catalysed by thymidine kinase: tdk.
- Deoxyuridine <=> dUMP. dUMP + H2O <=> Deoxyuridine + Orthophosphate (R02102, EC 3.1.3.5). Catalysed by 5'-nucleotidase / UDP-sugar diphosphatase: Aflv_2607.
- Deoxyuridine <=> Uracil. Deoxyuridine + Orthophosphate <=> Uracil + 2-Deoxy-D-ribose 1-phosphate (R02484, EC 2.4.2.2, 2.4.2.1). Catalysed by pyrimidine-nucleoside phosphorylase: Aflv_1000; purine-nucleoside phosphorylase: punA; purine-nucleoside phosphorylase: deoD.
- N-Trimethyl-2-aminoethylphosphonate <=> CMP-N-trimethyl-2-aminoethylphosphonate. CTP + N-Trimethyl-2-aminoethylphosphonate <=> Diphosphate + CMP-N-trimethyl-2-aminoethylphosphonate (R02590, EC 2.7.7.15). Catalysed by choline-phosphate cytidylyltransferase: tagD.
- Mannitol <=> D-Mannitol 1-phosphate. Protein N(pi)-phospho-L-histidine + Mannitol <=> Protein histidine + D-Mannitol 1-phosphate (R02704, EC 2.7.1.197). Catalysed by mannitol PTS system EIIA component: mtlA (Aflv_1563); mannitol PTS system EIICBA or EIICB component: mtlA (Aflv_1566).
- beta-D-Fructose 6-phosphate <=> alpha-D-Glucose 6-phosphate. alpha-D-Glucose 6-phosphate <=> beta-D-Fructose 6-phosphate (R02740, EC 5.3.1.9). Catalysed by glucose-6-phosphate isomerase: pgi.
- 2-Deoxy-D-ribose 1-phosphate <=> 2-Deoxy-D-ribose 5-phosphate (R02749, EC 5.4.2.7). Catalysed by phosphopentomutase: drm.
- 2-Deoxy-D-ribose 5-phosphate <=> D-Glyceraldehyde 3-phosphate. 2-Deoxy-D-ribose 5-phosphate <=> D-Glyceraldehyde 3-phosphate + Acetaldehyde (R01066, EC 4.1.2.4). Catalysed by deoxyribose-phosphate aldolase: dra (Aflv_2780).
- 2-Deoxy-D-ribose 5-phosphate <=> Deoxyribose. 2-Deoxy-D-ribose 5-phosphate + ADP <=> Deoxyribose + ATP (R02750, EC 2.7.1.15). Catalysed by ribokinase: rbsK.
- 3-Oxoacyl-[acyl-carrier protein] <=> (3R)-3-Hydroxyacyl-[acyl-carrier protein]. (3R)-3-Hydroxyacyl-[acyl-carrier protein] + NADP+ <=> 3-Oxoacyl-[acyl-carrier protein] + NADPH + H+ (R02767, EC 1.1.1.100). Catalysed by 3-oxoacyl-[acyl-carrier protein] reductase: Aflv_0486, Aflv_1536, fabG.
- (3R)-3-Hydroxyacyl-[acyl-carrier protein] <=> trans-2,3-Dehydroacyl-[acyl-carrier protein]. (3R)-3-Hydroxyacyl-[acyl-carrier protein] <=> trans-2,3-Dehydroacyl-[acyl-carrier protein] + H2O (R10208, EC 4.2.1.59). Catalysed by 3-hydroxyacyl-[acyl-carrier-protein] dehydratase: Aflv_2678.
- UDP-N-acetylmuramoyl-L-alanine <=> UDP-N-acetylmuramoyl-L-alanyl-D-glutamate. ATP + UDP-N-acetylmuramoyl-L-alanine + D-Glutamate <=> ADP + Orthophosphate + UDP-N-acetylmuramoyl-L-alanyl-D-glutamate (R02783, EC 6.3.2.9). Catalysed by UDP-N-acetylmuramoylalanine--D-glutamate ligase: murD (Aflv_1832).
- UDP-N-acetylmuramoyl-L-alanyl-gamma-D-glutamyl-L-lysine <=> UDPMurNAc(oyl-L-Ala-D-gamma-Glu-L-Lys-D-Ala-D-Ala). ATP + UDP-N-acetylmuramoyl-L-alanyl-gamma-D-glutamyl-L-lysine + D-Alanyl-D-alanine <=> ADP + Orthophosphate + UDPMurNAc(oyl-L-Ala-D-gamma-Glu-L-Lys-D-Ala-D-Ala) (R04573, EC 6.3.2.10). Catalysed by UDP-N-acetylmuramoyl-tripeptide--D-alanyl-D-alanine ligase: murF.
- UDPMurNAc(oyl-L-Ala-D-gamma-Glu-L-Lys-D-Ala-D-Ala) <=> MurAc(oyl-L-Ala-D-gamma-Glu-L-Lys-D-Ala-D-Ala)-diphospho-undecaprenol. UDPMurNAc(oyl-L-Ala-D-gamma-Glu-L-Lys-D-Ala-D-Ala) + di-trans,poly-cis-Undecaprenyl phosphate <=> UMP + MurAc(oyl-L-Ala-D-gamma-Glu-L-Lys-D-Ala-D-Ala)-diphospho-undecaprenol (R05629, EC 2.7.8.13). Catalysed by phospho-N-acetylmuramoyl-pentapeptide-transferase: mraY.
- MurAc(oyl-L-Ala-D-gamma-Glu-L-Lys-D-Ala-D-Ala)-diphospho-undecaprenol <=> Undecaprenyl-diphospho-N-acetylmuramoyl-(N-acetylglucosamine)-L-alanyl-gamma-D-glutamyl-L-lysyl-D-alanyl-D-alanine. MurAc(oyl-L-Ala-D-gamma-Glu-L-Lys-D-Ala-D-Ala)-diphospho-undecaprenol + UDP-N-acetyl-alpha-D-glucosamine <=> Undecaprenyl-diphospho-N-acetylmuramoyl-(N-acetylglucosamine)-L-alanyl-gamma-D-glutamyl-L-lysyl-D-alanyl-D-alanine + UDP (R05662, EC 2.4.1.227). Catalysed by UDP-N-acetylglucosamine--N-acetylmuramyl-(pentapeptide) pyrophosphoryl-undecaprenol N-acetylglucosamine transferase: murG.
- XTP <=> Xanthosine 5'-phosphate. XTP + H2O <=> Xanthosine 5'-phosphate + Diphosphate (R02720, EC 3.6.1.66). Catalysed by XTP/dITP diphosphohydrolase: Aflv_0588.
- Pantetheine <=> Pantetheine 4'-phosphate. ATP + Pantetheine <=> ADP + Pantetheine 4'-phosphate (R02971, EC 2.7.1.33). Catalysed by type III pantothenate kinase: coaX.
- 3-Mercaptolactate <=> Mercaptopyruvate. 3-Mercaptolactate + NAD+ <=> Mercaptopyruvate + NADH + H+ (R03104, EC 1.1.1.27). Catalysed by L-lactate dehydrogenase: ldh.
- UDP-N-acetylmuramoyl-L-alanine <=> UDP-N-acetylmuramate. ATP + UDP-N-acetylmuramate + L-Alanine <=> ADP + Orthophosphate + UDP-N-acetylmuramoyl-L-alanine (R03193, EC 6.3.2.8). Catalysed by UDP-N-acetylmuramate--alanine ligase: murC (Aflv_0451).
- O-Acetyl-L-homoserine <=> L-Cystathionine. O-Acetyl-L-homoserine + L-Cysteine <=> L-Cystathionine + Acetate (R03217, EC 2.5.1.48). Catalysed by cystathionine gamma-synthase: Aflv_2067.
- 4-Trimethylammoniobutanal <=> 4-Trimethylammoniobutanoate. 4-Trimethylammoniobutanal + NAD+ + H2O <=> 4-Trimethylammoniobutanoate + NADH + H+ (R03283, EC 1.2.1.3). Catalysed by aldehyde dehydrogenase (NAD+): Aflv_0271, dhaS.
- 2',3'-Cyclic AMP <=> 3'-AMP. 2',3'-Cyclic AMP + H2O <=> 3'-AMP (R03537, EC 3.1.4.16). Catalysed by 2',3'-cyclic-nucleotide 2'-phosphodiesterase: Aflv_1528.
- 2',3'-Cyclic UMP <=> 3'-UMP. 2',3'-Cyclic UMP + H2O <=> 3'-UMP (R03538, EC 3.1.4.16). Catalysed by 2',3'-cyclic-nucleotide 2'-phosphodiesterase: Aflv_1528.
- Carbamate <=> Carbamoyl phosphate. ATP + Carbamate <=> ADP + Carbamoyl phosphate (R01395, EC 6.3.5.5). Catalysed by carbamoyl-phosphate synthase large subunit: pyrAB, carB; carbamoyl-phosphate synthase small subunit: pyrAA, carA.
- D-Allose 6-phosphate <=> D-Allulose 6-phosphate (R09030, EC 5.3.1.6). Catalysed by ribose 5-phosphate isomerase B: rpiB.
- L-Selenocysteine <=> L-Alanine + Hydrogen selenide. L-Selenocysteine + Reduced acceptor <=> Hydrogen selenide + L-Alanine + Acceptor (R03599, EC 4.4.1.16). Catalysed by cysteine desulfurase / selenocysteine lyase: csd (Aflv_2462).
- Glutaminyl-tRNA <=> L-Glutamyl-tRNA(Gln). Glutaminyl-tRNA + L-Glutamate + Orthophosphate + ADP <=> L-Glutamyl-tRNA(Gln) + L-Glutamine + ATP + H2O (R03905, EC 6.3.5.7). Catalysed by aspartyl-tRNA(Asn)/glutamyl-tRNA(Gln) amidotransferase subunit A: gatA (Aflv_0259); aspartyl-tRNA(Asn)/glutamyl-tRNA(Gln) amidotransferase subunit B: gatB (Aflv_0260); aspartyl-tRNA(Asn)/glutamyl-tRNA(Gln) amidotransferase subunit C: gatC (Aflv_0258).
- L-Glutamyl-tRNA(Gln) <=> L-Glutamate. ATP + L-Glutamate + tRNA(Gln) <=> AMP + Diphosphate + L-Glutamyl-tRNA(Gln) (R03651, EC 6.1.1.24). Catalysed by nondiscriminating glutamyl-tRNA synthetase: gltX.
- 2',3'-Cyclic CMP <=> 3'-CMP. 2',3'-Cyclic CMP + H2O <=> 3'-CMP (R03929, EC 3.1.4.16). Catalysed by 2',3'-cyclic-nucleotide 2'-phosphodiesterase: Aflv_1528.
- 2-Methylbut-2-enoyl-CoA <=> (S)-2-Methylbutanoyl-CoA. (S)-2-Methylbutanoyl-CoA + Acceptor <=> 2-Methylbut-2-enoyl-CoA + Reduced acceptor (R03172, EC 1.3.8.1, 1.3.8.7). Catalysed by butyryl-CoA dehydrogenase: acdA; acyl-CoA dehydrogenase: mmgC.
- 5-Hydroxyindoleacetaldehyde <=> 5-Hydroxyindoleacetate. 5-Hydroxyindoleacetaldehyde + NAD+ + H2O <=> 5-Hydroxyindoleacetate + H+ + NADH (R04903, EC 1.2.1.3). Catalysed by aldehyde dehydrogenase (NAD+): Aflv_0271, dhaS.
- L-Selenocysteine <=> L-Selenocystathionine. O-Phosphorylhomoserine + L-Selenocysteine <=> L-Selenocystathionine + Orthophosphate (R04944, EC 2.5.1.48). Catalysed by cystathionine gamma-synthase: Aflv_2067.
- L-Selenocystathionine <=> Selenohomocysteine. L-Selenocystathionine + H2O <=> Selenohomocysteine + Ammonia + Pyruvate (R04941, EC 4.4.1.13). Catalysed by cysteine-S-conjugate beta-lyase: Aflv_2066.
- Selenohomocysteine <=> L-Selenomethionine. Selenohomocysteine + 5-Methyltetrahydropteroyltri-L-glutamate <=> L-Selenomethionine + Tetrahydropteroyltri-L-glutamate (R09365, EC 2.1.1.13). Catalysed by 5-methyltetrahydrofolate--homocysteine methyltransferase: Aflv_2166; methionine synthase / methylenetetrahydrofolate reductase (NADH): Aflv_2165.
- L-Selenomethionine <=> Selenomethionyl-tRNA(Met). ATP + L-Selenomethionine + tRNA(Met) <=> AMP + Diphosphate + Selenomethionyl-tRNA(Met) (R04773, EC 6.1.1.10). Catalysed by methionyl-tRNA synthetase: metS (Aflv_0032).
- L-Selenocysteine <=> L-Selenocystathionine. O-Succinyl-L-homoserine + L-Selenocysteine <=> L-Selenocystathionine + Succinate (R04946, EC 2.5.1.48). Catalysed by cystathionine gamma-synthase: Aflv_2067.
- 2',3'-Cyclic GMP <=> Guanosine 3'-phosphate. 2',3'-Cyclic GMP + H2O <=> Guanosine 3'-phosphate (R05135, EC 3.1.4.16). Catalysed by 2',3'-cyclic-nucleotide 2'-phosphodiesterase: Aflv_1528.
- trans-3-Chloroacrylic acid <=> trans-3-Chloroallyl aldehyde. trans-3-Chloroallyl aldehyde + H2O <=> trans-3-Chloroacrylic acid + 2 H+ (R05237, EC 1.2.1.3). Catalysed by aldehyde dehydrogenase (NAD+): Aflv_0271, dhaS.
- trans-3-Chloroallyl aldehyde <=> trans-3-Chloro-2-propene-1-ol. trans-3-Chloro-2-propene-1-ol + NAD+ <=> trans-3-Chloroallyl aldehyde + NADH + H+ (R05233, EC 1.1.1.1). Catalysed by S-(hydroxymethyl)glutathione dehydrogenase / alcohol dehydrogenase: gutB; acetaldehyde dehydrogenase / alcohol dehydrogenase: Aflv_2814; alcohol dehydrogenase, propanol-preferring: adhA.
- cis-3-Chloroacrylic acid <=> cis-3-Chloroallyl aldehyde. cis-3-Chloroallyl aldehyde + H2O <=> cis-3-Chloroacrylic acid + 2 H+ (R05238, EC 1.2.1.3). Catalysed by aldehyde dehydrogenase (NAD+): Aflv_0271, dhaS.
- cis-3-Chloroallyl aldehyde <=> cis-3-Chloro-2-propene-1-ol. cis-3-Chloro-2-propene-1-ol + NAD+ <=> cis-3-Chloroallyl aldehyde + NADH + H+ (R05234, EC 1.1.1.1). Catalysed by S-(hydroxymethyl)glutathione dehydrogenase / alcohol dehydrogenase: gutB; acetaldehyde dehydrogenase / alcohol dehydrogenase: Aflv_2814; alcohol dehydrogenase, propanol-preferring: adhA.
- Chloroacetic acid <=> Chloroacetaldehyde. Chloroacetaldehyde + NAD+ + H2O <=> Chloroacetic acid + NADH + H+ (R05286, EC 1.2.1.3). Catalysed by aldehyde dehydrogenase (NAD+): Aflv_0271, dhaS.
- L-Allothreonine <=> Glycine. L-Allothreonine <=> Glycine + Acetaldehyde (R06171, EC 4.1.2.48). Catalysed by threonine aldolase: Aflv_1024.
- scyllo-Inositol <=> 2,4,6/3,5-Pentahydroxycyclohexanone. scyllo-Inositol + NADP+ <=> 2,4,6/3,5-Pentahydroxycyclohexanone + NADPH + H+ (R09954, EC 1.1.1.-). Catalysed by scyllo-inositol 2-dehydrogenase (NADP+): Aflv_2659.
- Linamarin <=> Acetone cyanohydrin. Linamarin + H2O <=> Acetone cyanohydrin + beta-D-Glucose (R10040, EC 3.2.1.21). Catalysed by beta-glucosidase: Aflv_2360.
- (S)-2-Aminobutanoate <=> 2-Oxobutanoate. (S)-2-Aminobutanoate + 2-Oxoglutarate <=> 2-Oxobutanoate + L-Glutamate (R10991, EC 2.6.1.42). Catalysed by branched-chain amino acid aminotransferase: dat.
- Isomaltose <=> D-Glucose. Isomaltose + H2O <=> alpha-D-Glucose + D-Glucose (R01718, EC 3.2.1.10). Catalysed by oligo-1,6-glucosidase: malL.
- Acyl-[acyl-carrier protein] <=> Acyl phosphate. Acyl-[acyl-carrier protein] + Orthophosphate <=> Acyl phosphate + Acyl-carrier protein (R12240, EC 2.3.1.274). Catalysed by phosphate acyltransferase: plsX (Aflv_1774).
- Daidzin <=> Daidzein. Daidzin + H2O <=> Daidzein + beta-D-Glucose (R13051, EC 3.2.1.21). Catalysed by beta-glucosidase: Aflv_2360.
- Acyl-[acyl-carrier protein] + Malonyl-[acyl-carrier protein] <=> 3-Oxoacyl-[acyl-carrier protein] + CO2 + Acyl-carrier protein (R02768, EC 2.3.1.179). Catalysed by 3-oxoacyl-[acyl-carrier-protein] synthase II: fabF.

[Other genes on the map]
- atpB (Aflv_2708): F0F1-type ATP synthase, subunit a [K02108]
- atpF (Aflv_2706): F0F1-type ATP synthase, subunit b [K02109]
- atpE (Aflv_2707): F0F1-type ATP synthase, subunit c [K02110]
- atpA (Aflv_2704): F0F1-type ATP synthase, alpha subunit [K02111; EC 7.1.2.2, 7.2.2.1]
- atpD (Aflv_2702): F0F1-type ATP synthase, beta subunit [K02112; EC 7.1.2.2, 7.2.2.1]
- atpH (Aflv_2705): F0F1-type ATP synthase, delta subunit [K02113]
- atpC (Aflv_2701): F0F1-type ATP synthase, epsilon subunit [K02114]
- atpG (Aflv_2703): F0F1-type ATP synthase, gamma subunit [K02115]
- ctaD (Aflv_1359): Cytochrome c oxidase (b(o/a)3-type) chain I [K02274; EC 7.1.1.9]
- ctaD (Aflv_1867): Cytochrome caa3 oxidase (subunit I) [K02274; EC 7.1.1.9]
- Aflv_1360: Cytochrome c oxidase (b(o/a)3-type) chain II [K02275; EC 7.1.1.9]
- ctaC (Aflv_1868): Cytochrome caa3 oxidase (subunit II) [K02275; EC 7.1.1.9]
- ctaE (Aflv_1866): Cytochrome caa3 oxidase (subunit III) [K02276; EC 7.1.1.9]
- ctaF (Aflv_1865): Cytochrome caa3 oxidase (subunit IV) [K02277; EC 7.1.1.9]
- Aflv_0463: Membrane carboxypeptidase (penicillin-binding protein) fused to uncharacterized domain [K03693]
- Aflv_2402: NADH dehydrogenase, FAD-containing subunit [K03885; EC 1.6.5.9]
- qcrA (Aflv_1113): Menaquinol:cytochrome c oxidoreductase (iron-sulfur subunit) [K03886; EC 7.1.1.8]
- qcrB (Aflv_1114): Menaquinol:cytochrome c oxidoreductase (cytochrome b subunit) [K03887; EC 7.1.1.8]
- qcrC (Aflv_1115): Menaquinol-cytochrome c reductase cytochrome b/c subunit [K03888; EC 7.1.1.8]
- ponA (Aflv_1139): Membrane carboxypeptidase (penicillin-binding protein) [K05366; EC 2.4.99.28, 3.4.16.4]
- dacA (Aflv_0010): D-alanyl-D-alanine carboxypeptidase [K07258; EC 3.4.16.4]
- dacF (Aflv_1001): D-alanyl-D-alanine carboxypeptidase [K07258; EC 3.4.16.4]
- dacB (Aflv_1032): D-alanyl-D-alanine carboxypeptidase [K07258; EC 3.4.16.4]
- Aflv_1383: D-alanyl-D-alanine carboxypeptidase [K07260; EC 3.4.17.14]
- (penicillin-binding: protein) [K08384]
- spoVD (Aflv_1835): Stage V sporulation protein [K08384]
- pbpB (Aflv_1836): Cell division protein FtsI/penicillin-binding protein 2 [K08724]
- Aflv_2195: Phytoene dehydrogenase (Phytoene desaturase) [K10210; EC 1.14.99.44]
- Aflv_2751: Membrane carboxypeptidase (penicillin-binding protein) [K21464; EC 2.4.99.28, 3.4.16.4]
- pbpA (Aflv_0878): Cell division protein FtsI/penicillin-binding protein 2 [K21465]
- Aflv_2207: 2-keto-4-pentenoate hydratase/2-oxohepta-3-ene-1,7-dioic acid hydratase (catechol pathway) [K29029; EC 5.3.2.2]

[Modules complete in this genome]
- Valine/isoleucine biosynthesis, pyruvate => valine / 2-oxobutanoate => isoleucine (M00019)
- Cysteine biosynthesis, serine => cysteine (M00021)
- Shikimate pathway, phosphoenolpyruvate + erythrose-4P => chorismate (M00022)
- Riboflavin biosynthesis, plants and bacteria, GTP => riboflavin/FMN/FAD (M00125)
- C10-C20 isoprenoid biosynthesis, bacteria (M00364)
- Histidine biosynthesis, PRPP => histidine (M00026)
- Ornithine biosynthesis, glutamate => ornithine (M00028)
- De novo purine biosynthesis, PRPP + glutamine => IMP (M00048)
- Adenine ribonucleotide biosynthesis, IMP => ADP,ATP (M00049)
- Guanine ribonucleotide biosynthesis, IMP => GDP,GTP (M00050)
- Pyrimidine ribonucleotide biosynthesis, UMP => UDP/UTP,CDP/CTP (M00052)
- Deoxyribonucleotide biosynthesis, ADP/GDP/CDP/UDP => dATP/dGTP/dCTP/dUTP (M00053)
- Methionine salvage pathway (M00034)
- beta-Oxidation, acyl-CoA synthesis (M00086)
- Polyamine biosynthesis, arginine => agmatine => putrescine => spermidine (M00133)
- C1-unit interconversion, prokaryotes (M00140)
- Citrate cycle, first carbon oxidation, oxaloacetate => 2-oxoglutarate (M00010)
- Citrate cycle, second carbon oxidation, 2-oxoglutarate => oxaloacetate (M00011)
- Glyoxylate cycle (M00012)
- Glycolysis, core module involving three-carbon compounds (M00002)
- Gluconeogenesis, oxaloacetate => fructose-6P (M00003)
- PRPP biosynthesis, ribose-5P => PRPP (M00005)
- Glycolysis (Embden-Meyerhof pathway), glucose => pyruvate (M00001)
- NAD biosynthesis, aspartate => quinolinate => NAD (M00115)
- Pantothenate biosynthesis, valine/L-aspartate => pantothenate (M00119)
- Lysine biosynthesis, acetyl-DAP pathway, aspartate => lysine (M00525)
- Pentose phosphate pathway, non-oxidative phase, fructose-6P => ribose-5P (M00007)
- Citrate cycle (TCA cycle, Krebs cycle) (M00009)
- Proline biosynthesis, glutamate => proline (M00015)
- Methionine biosynthesis, aspartate => homoserine => methionine (M00017)
- Threonine biosynthesis, aspartate => homoserine => threonine (M00018)
- Coenzyme A biosynthesis, pantothenate => CoA (M00120)
- Cobalamin biosynthesis, cobyrinate a,c-diamide => cobalamin (M00122)
- Biotin biosynthesis, pimeloyl-ACP/CoA => biotin (M00123)
- C5 isoprenoid biosynthesis, non-mevalonate pathway (M00096)
- Assimilatory sulfate reduction, sulfate => H2S (M00176)
- Cytochrome bc1 complex respiratory unit (M00151)
- Cytochrome c oxidase, prokaryotes (M00155)
- UDP-Glc biosynthesis, Glc => UDP-Glc (M00549)
- Glycine cleavage system (M00621)
- Cytochrome aa3-600 menaquinol oxidase (M00416)
- Isoleucine biosynthesis, threonine => 2-oxobutanoate => isoleucine (M00570)
- Pimeloyl-ACP biosynthesis, BioC-BioH pathway, malonyl-ACP => pimeloyl-ACP (M00572)
- F-type ATPase, prokaryotes and chloroplasts (M00157)
- Phosphate acetyltransferase-acetate kinase pathway, acetyl-CoA => acetate (M00579)
- Leucine biosynthesis, 2-oxoisovalerate => 2-oxoisocaproate (M00432)
- Fatty acid biosynthesis, initiation (M00082)
- Fatty acid biosynthesis, elongation (M00083)
- Pyruvate oxidation, pyruvate => acetyl-CoA (M00307)
- Cysteine biosynthesis, methionine => cysteine (M00609)
- Phosphatidylethanolamine (PE) biosynthesis, PA => PS => PE (M00093)
- Arginine biosynthesis, ornithine => arginine (M00844)
- Siroheme biosynthesis, glutamyl-tRNA => siroheme (M00846)
- Glycogen biosynthesis, glucose-1P => glycogen/starch (M00854)
- Lipoic acid biosynthesis, animals and bacteria, octanoyl-ACP => dihydrolipoyl-H => dihydrolipoyl-E2 (M00883)
- Proline degradation, proline => glutamate (M00970)
- Proline metabolism (M00972)
- Heme biosynthesis, bacteria, glutamyl-tRNA => coproporphyrin III => heme (M00926)
- UDP-GlcNAc biosynthesis, prokaryotes, Fru-6P => UDP-GlcNAc (M00909)
- Pyridoxal phosphate biosynthesis, R5P + glyceraldehyde-3P + glutamine => pyridoxal-P (M00916)
- Thiamine salvage pathway, HMP/HET => TMP (M00899)
- UDP-MurNAc biosynthesis, Fru-6P => UDP-MurNAc (M00995)
- UDP-GlcA/GalA biosynthesis, UDP-Glc => UDP-GlcA => UDP-GalA (M00999)
